One subsystem of BiGGr 562_17358, a genome-scale metabolic model of Escherichia coli (genome 562.17358): 9 reactions and 9 genes.
The model file names no subsystems; reactions are grouped by the subsystem or pathway that their identifiers have in BiGG, VMH, KEGG or MetaCyc, so a group may be only a fragment of its pathway.

1. cytidine kinase (GTP)
   cytidine + GTP(4-) → cytidine 5'-monophosphate(2-) + GDP(3-) + hydron  (cytosol)
   Genes: EEFDBINF_02548

2. deoxyuridine phosphorylase
   2'-deoxyuridine + hydrogenphosphate ⇌ 2-deoxy-alpha-D-ribose 1-phosphate(2-) + uracil  (cytosol)
   Genes: EEFDBINF_05436 or EEFDBINF_05438

3. purine-nucleoside phosphorylase (Deoxyadenosine)
   2'-deoxyadenosine + hydrogenphosphate ⇌ 2-deoxy-alpha-D-ribose 1-phosphate(2-) + adenine  (cytosol)
   Genes: EEFDBINF_05438

4. uridine kinase (ATP:Uridine)
   ATP(4-) + uridine → ADP(3-) + hydron + uridine 5'-monophosphate(2-)  (cytosol)
   Genes: EEFDBINF_02548

5. Nucleoside triphosphate pyrophosphorylase (gtp)
   GTP(4-) + water → guanosine 5'-monophosphate(2-) + hydron + diphosphate(3-)  (cytosol)
   Genes: EEFDBINF_00095 or EEFDBINF_03382

6. ADPribose diphosphatase
   ADP-D-ribose(2-) + water → adenosine 5'-monophosphate(2-) + 2 hydron + D-ribofuranose 5-phosphate(2-)  (cytosol)
   Genes: EEFDBINF_04110 or EEFDBINF_03757

7. Nucleoside triphosphate pyrophosphorylase (itp)
   water + ITP(4-) → hydron + IMP(2-) + diphosphate(3-)  (cytosol)
   Genes: EEFDBINF_03604

8. Nucleoside triphosphate pyrophosphorylase (xtp)
   water + XTP(4-) → hydron + diphosphate(3-) + 5'-xanthylate(2-)  (cytosol)
   Genes: EEFDBINF_03604

9. pyridoxamine kinase
   ATP(4-) + pyridoxaminium(1+) → ADP(3-) + hydron + pyridoxamine 5'-phosphate(1-)  (cytosol)
   Genes: EEFDBINF_03014

Genes: EEFDBINF_02548, EEFDBINF_05436, EEFDBINF_05438, EEFDBINF_00095, EEFDBINF_03382, EEFDBINF_04110, EEFDBINF_03757, EEFDBINF_03604, EEFDBINF_03014

Subsystem: Nucleotide Metabolism